One subsystem of AGORA2 Acinetobacter baumannii ABNIH6, a genome-scale metabolic model of Acinetobacter baumannii ABNIH6, version 2.01: 18 reactions and 24 genes.

- D-Erythrose 4-phosphate + Water + Phosphoenolpyruvate → 2-Dehydro-3-deoxy-D-arabino-heptonate 7-phosphate + hydrogenphosphate in the cytosol. 3-deoxy-D-arabino-heptulosonate 7-phosphate synthetase (EC 4.1.2.15), encoded by (Acinetobacter_baumannii_ABNIH6__.RAST.CDS.1042 or Acinetobacter_baumannii_ABNIH6__.RAST.CDS.1308) and unknown genes.
- 2-Dehydro-3-deoxy-D-arabino-heptonate 7-phosphate → 3-Dehydroquinate + hydrogenphosphate in the cytosol. 3-dehydroquinate synthase (EC 4.2.3.4), encoded by Acinetobacter_baumannii_ABNIH6__.RAST.CDS.1463.
- 3-Dehydroquinate → 3-Dehydroshikimate + Water in the cytosol. 3-dehydroquinate dehydratase, irreversible (EC 4.2.1.10), encoded by Acinetobacter_baumannii_ABNIH6__.RAST.CDS.3725 or Acinetobacter_baumannii_ABNIH6__.RAST.CDS.938.
- 3-Dehydroshikimate → Protocatechuate + Water in the cytosol. 3-Dehydroshikimate hydro-lyase (EC 4.2.1.118), encoded by Acinetobacter_baumannii_ABNIH6__.RAST.CDS.3726.
- 3-Dehydroshikimate + proton + Nicotinamide adenine dinucleotide phosphate - reduced ⇌ Nicotinamide adenine dinucleotide phosphate + Shikimate in the cytosol. shikimate dehydrogenase (EC 1.1.1.25), encoded by Acinetobacter_baumannii_ABNIH6__.RAST.CDS.2713.
- ATP + Shikimate → ADP + proton + Shikimate 5-phosphate in the cytosol. shikimate kinase (EC 2.7.1.71), encoded by 1094470.3.1438_1.peg.
- Phosphoenolpyruvate + Shikimate 5-phosphate ⇌ 5-O-(1-Carboxyvinyl)-3-phosphoshikimate + hydrogenphosphate in the cytosol. 3-phosphoshikimate 1-carboxyvinyltransferase (EC 2.5.1.19), encoded by 1094470.3.1749_23_6.peg.
- 5-O-(1-Carboxyvinyl)-3-phosphoshikimate → chorismate + hydrogenphosphate in the cytosol. chorismate synthase (EC 4.2.3.5), encoded by 1094470.3.1253.peg.
- chorismate → Prephenate in the cytosol. chorismate mutase (EC 5.4.99.5), encoded by 1094470.3.1750_10_13.peg.
- L-Arogenate + Oxaloacetate ⇌ L-aspartate + Prephenate in the cytosol. L-arogenate:2-oxoglutarate aminotransferase (EC 2.6.1.57), encoded by 1094470.3.1057_21.peg or 1094470.3.1543_21.peg or 1094470.3.1558_21.peg or 1094470.3.1997_21.peg or 1094470.3.2560_20.peg or 1094470.3.2755_21.peg or 1094470.3.2895_21.peg or 1094470.3.908_21.peg or 1094470.3.984_16.peg.
- proton + Prephenate → Carbon dioxide + Water + keto-phenylpyruvate in the cytosol. prephenate dehydratase (EC 4.2.1.51), encoded by 1094470.3.1750_10_13.peg.
- 2-Oxoglutarate + L-phenylalanine ⇌ L-glutamate + keto-phenylpyruvate in the cytosol. Phenylalanine Transaminase (EC 2.6.1.1, 2.6.1.42, 2.6.1.5, 2.6.1.57, 2.6.1.58, 2.6.1.9), encoded by 1094470.3.1057_21.peg or 1094470.3.1543_21.peg or 1094470.3.1558_21.peg or 1094470.3.1997_21.peg or 1094470.3.2560_20.peg or 1094470.3.2755_21.peg or 1094470.3.2895_21.peg or 1094470.3.908_21.peg or 1094470.3.984_16.peg.
- O2 + keto-phenylpyruvate → 2-Hydroxyphenylacetate + Carbon dioxide in the cytosol. Phenylpyruvate:Oxygen Oxidoreductase (Hydroxylating, Decarboxylating) (EC 1.13.11.27), encoded by Acinetobacter_baumannii_ABNIH6__.RAST.CDS.1055.
- Pyrroloquinoline-quinone + Quinate → 3-Dehydroquinate + Reduced pyrroloquinoline-quinone in the cytosol. Quinate:pyrroloquinoline-quinone 5-oxidoreductase (EC 1.1.99.25), encoded by Acinetobacter_baumannii_ABNIH6__.RAST.CDS.3728.
- Water + Nicotinamide adenine dinucleotide + phenylacetaldehyde → 2 proton + Nicotinamide adenine dinucleotide - reduced + phenylacetate in the cytosol. Phenylacetaldehyde:NAD+ Oxidoreductase Phenylalanine Metabolism Styrene Degradation (EC 1.2.1.5), encoded by Acinetobacter_baumannii_ABNIH6__.RAST.CDS.3783.
- ATP + Coenzyme A + phenylacetate → AMP + phenylacetyl-CoA(4-) + Diphosphate in the cytosol. Phenylacetate Coenzyme A Ligase (EC 6.2.1.30), encoded by Acinetobacter_baumannii_ABNIH6__.RAST.CDS.337.
- Water + O2 + phenylacetyl-CoA(4-) → cis-dihydrodiol derivative of phenylacetyl-CoA in the cytosol. predicted multicomponent oxygenase/reductase subunit for phenylacetic acid degradation (EC 1.14.13.149), no gene assigned.
- Coenzyme A + cis-dihydrodiol derivative of phenylacetyl-CoA + Water → Acetyl-CoA + 3-hydroxyadipyl-CoA in the cytosol. Beta-ketoadipyl-CoA thiolase (EC 2.3.1.16), no gene assigned.

Subsystem: Phenylalanine metabolism